4 hydroxyphenylacetate catabolism in an organism or community that the file does not name
Subsystem of bin_50_metaspades (gzampieri/coco_paper), a genome-scale metabolic model of an organism or community that the file does not name. It holds 3 reactions.
The model file names no subsystems; reactions are grouped by the subsystem or pathway that their identifiers have in BiGG, VMH, KEGG or MetaCyc, so a group may be only a fragment of its pathway.

1. 4 hydroxyphenylacetate 3 monooxygenase FADH2 (4HOXPACMOF), EC 1.14.14.9
   FADH2 + O2 + 4-Hydroxyphenylacetate => FAD + H2O + 3-4-Dihydroxyphenylacetate  (cytosol)

2. 3 4 dihydroxyphenylacetate 2 3 dioxygenase (DHPDO), EC 1.13.11.15
   O2 + 3-4-Dihydroxyphenylacetate => H+ + 2-Hydroxy-5-carboxymethylmuconate-Semialdehyde  (cytosol)

3. 5 carboxymethyl 2 hydroxymuconate delta isomerase (CMHMI), EC 5.3.3.10
   5-Carboxymethyl-2-hydroxymuconate => 5-Carboxy-2-oxohept-3-enedioate  (cytosol)